bin1 (pavan-kumar-s/community_modelling): flavin biosynthesis III (fungi)
Organism: an organism or community that the file does not name
11 reactions and 8 genes.

1. GTP 7,8-8,9-dihydrolase (diphosphate-forming), EC 3.5.4.25
   3 H2O + GTP => PPi + 3 H+ + Formate + 2,5-Diamino-6-(5'-phosphoribosylamino)-4-pyrimidineone  (cytosol)
   Genes: NODE_1_671700_671122

2. 2,5-Diamino-6-hydroxy-4-(5-phosphoribosylamino)-pyrimidine 2-aminohydrolase, EC 3.5.4.26
   H2O + H+ + 2,5-Diamino-6-(5'-phosphoribosylamino)-4-pyrimidineone => NH3 + 5-Amino-6--5-phosphoribosylaminouracil  (cytosol)
   Genes: NODE_3_145785_146813

3. 2,5-diamino-6-(5-phospho-D-ribitylamino)pyrimidin-4(3H)-one:NAD+ 1'-oxidoreductase, EC 1.1.1.302
   H+ + NADH + 2,5-Diamino-6-(5'-phosphoribosylamino)-4-pyrimidineone <=> NAD + 2,5-diamino-6-ribitylamino-4(3H)-pyrimidinone 5'-phosphate  (cytosol)

4. 2,5-diamino-6-(5-phospho-D-ribitylamino)pyrimidin-4(3H)-one:NADP+ 1'-oxidoreductase, EC 1.1.1.302
   H+ + NADPH + 2,5-Diamino-6-(5'-phosphoribosylamino)-4-pyrimidineone <=> NADP + 2,5-diamino-6-ribitylamino-4(3H)-pyrimidinone 5'-phosphate  (cytosol)

5. 2,5-diamino-6-ribitylamino-4(3H)-pyrimidinone 5'-phosphate deaminase, EC 3.5.4.26
   H2O + H+ + 2,5-diamino-6-ribitylamino-4(3H)-pyrimidinone 5'-phosphate => NH3 + 5-Amino-6--5-phosphoribitylaminouracil  (cytosol)
   Genes: NODE_3_145785_146813

6. pyrimidine phosphatase, EC 3.1.3.104
   H2O + 5-Amino-6--5-phosphoribitylaminouracil => Phosphate + 4--1-D-Ribitylamino-5-aminouracil  (cytosol)
   Genes: NODE_12_116471_115665 or NODE_12_95066_94257

7. 5-amino-6-(D-ribitylamino)uracil butanedionetransferase, EC 2.5.1.78
   4--1-D-Ribitylamino-5-aminouracil + 3-4-dihydroxy-2-butanone4-phosphate <=> 2 H2O + Phosphate + H+ + 6-7-Dimethyl-8--1-D-ribityllumazine  (cytosol)
   Genes: NODE_3_146990_147457

8. 6,7-Dimethyl-8-(1-D-ribityl)lumazine:6,7-dimethyl-8-(1-D-ribityl)lumazine 2,3-butanediyltransferase, EC 2.5.1.9
   H+ + 2 6-7-Dimethyl-8--1-D-ribityllumazine => Riboflavin + 4--1-D-Ribitylamino-5-aminouracil  (cytosol)
   Genes: NODE_1_1369535_1368921

9. ATP:riboflavin 5'-phosphotransferase, EC 2.7.1.26
   Riboflavin + ATP => H+ + ADP + FMN  (cytosol)
   Genes: NODE_5_157529_158407

10. ATP:FMN adenylyltransferase, EC 2.7.7.2
   ATP + FMN <=> PPi + FAD  (cytosol)
   Genes: NODE_5_157529_158407

11. D-ribulose 5-phosphate formate-lyase (L-3,4-dihydroxybutan-2-one 4-phosphate-forming), EC 4.1.99.12
   D-Ribulose5-phosphate => H+ + Formate + 3-4-dihydroxy-2-butanone4-phosphate  (cytosol)
   Genes: NODE_2_519444_518806

Genes: NODE_1_1369535_1368921, NODE_5_157529_158407, NODE_1_671700_671122, NODE_3_145785_146813, NODE_3_146990_147457, NODE_12_116471_115665, NODE_12_95066_94257, NODE_2_519444_518806